One subsystem of 28133.90 (emmamglass/Bacterial_Pathogens_GENRE_Database), a genome-scale metabolic model of Prevotella nigrescens: 4 reactions and 9 genes.
The model file names no subsystems; reactions are grouped by the subsystem or pathway that their identifiers have in BiGG, VMH, KEGG or MetaCyc, so a group may be only a fragment of its pathway.
Identifiers like pswu:SY83_20815 are KEGG genes, often of other species, which seem to stand in for this genome's matching genes.

reaction | equation | compartment | EC | gene rule | PMID
Phosphatidylglycerol:Membrane-Derived-Oligosaccharide-D-Glucose Glycerophosphotransferase | Phosphatidylglycerol + Diglucosyl-diacylglycerol ⇌ Glycerophosphoglycoglycerolipid + 1,2-Diacyl-sn-glycerol | cytosol | 2.7.8.20 | pswu:SY83_20815 or fcm:BIW12_12800 or emar:D1013_12115 | -
ATP:1,2-diacylglycerol 3-phosphotransferase | ATP + 1,2-Diacyl-sn-glycerol ⇌ 1,2-diacyl-sn-glycerol 3-phosphate + ADP + H+ | cytosol | 2.7.1.107 | bfb:VU15_04370 or pfus:ADJ77_02965 | -
Acyl-Coa:1-Acyl-Sn-Glycerol-3-Phosphate 2-O-Acyltransferase | CoA + 2 H+ + 1,2-diacyl-sn-glycerol 3-phosphate ⇌ 1-Acyl-sn-glycerol 3-phosphate + Acyl-CoA | cytosol | 2.3.1.51 | ddh:Desde_2832 or pit:PIN17_0130 | -
UDPglucose:1,2-diacylglycerol 3-D-glucosyltransferase | UDP-glucose + 1,2-Diacyl-sn-glycerol ⇌ Glcbeta1->3acyl2Gro + UDP | cytosol | 2.4.1.157, 2.4.1.336 | ocy:OSSY52_22400 or tvn:NIES2134_117790 | -

Genes: pswu:SY83_20815, fcm:BIW12_12800, emar:D1013_12115, bfb:VU15_04370, pfus:ADJ77_02965, ocy:OSSY52_22400, tvn:NIES2134_117790, ddh:Desde_2832, pit:PIN17_0130

Subsystem: Glycerolipid metabolism